Methane metabolism in Mycobacterium sp. (strain JDM601)
Subsystem of Path2Models BMID000000140594, a genome-scale metabolic model of Mycobacterium sp. (strain JDM601). It holds 32 reactions and 69 genes.
The model assigns no subsystems; reactions are grouped by the KEGG pathway of their KEGG reaction, so a group may be only a fragment of its pathway. Arrows are two-way because the pipeline did not curate directions.

reaction | equation | compartment | EC | gene rule | PMID
MNXR2184_i: D-fructose-1,6-bisphosphate D-glyceraldehyde-3-phosphate-lyase (glycerone-phosphate-forming) | D-fructofuranose 1,6-bisphosphate(4-) <=> D-glyceraldehyde 3-phosphate + glycerone phosphate | intracellular | 4.1.2.13 | JDM601_0357 or MetaCyc_GHLX_362_MONOMER | -
MNXR39694_i: ATP:D-fructose-6-phosphate 1-phosphotransferase | H(+) + D-fructofuranose 1,6-bisphosphate(4-) + ADP <=> ATP + beta-D-fructofuranose 6-phosphate(2-) | intracellular | 2.7.1.11 | JDM601_0646 or JDM601_2732 or JDM601_1051 or MetaCyc_GHLX_652_MONOMER or MetaCyc_GHLX_2774_MONOMER | -
MNXR39683_i: D-Fructose-1,6-bisphosphate 1-phosphohydrolase | H2O + D-fructofuranose 1,6-bisphosphate(4-) <=> beta-D-fructofuranose 6-phosphate(2-) + phosphate | intracellular | 3.1.3.11 | JDM601_1051 or JDM601_0646 or JDM601_2732 or MetaCyc_GHLX_1068_MONOMER | -
MNXR32268_i: 3-Phosphoserine:2-oxoglutarate aminotransferase | 2-oxoglutarate + O-phospho-L-serine <=> 3-phospho-hydroxypyruvate + L-glutamate | intracellular | 2.6.1.52 | JDM601_0810 or MetaCyc_GHLX_823_MONOMER | -
MNXR4184_i: 3-Phospho-D-glycerate:NAD+ 2-oxidoreductase | H(+) + NADH(2-) + 3-phospho-hydroxypyruvate <=> 3-phospho-D-glycerate + NAD(+) | intracellular | 1.1.1.95 | JDM601_2718 or MetaCyc_GHLX_264_MONOMER or MetaCyc_GHLX_2760_MONOMER or MetaCyc_GHLX_2850_MONOMER | -
MNXR4195_i: 2-Phospho-D-glycerate 2,3-phosphomutase | 3-phospho-D-glycerate <=> 2-phospho-D-glycerate | intracellular | 5.4.2.1, 5.4.2.4 | JDM601_0477 or JDM601_1489 or JDM601_1666 or JDM601_2929 or JDM601_4038 or JDM601_4147 or MetaCyc_GHLX_482_MONOMER or MetaCyc_GHLX_2806_MONOMER or MetaCyc_GHLX_2807_MONOMER or MetaCyc_GHLX_2973_MONOMER or MetaCyc_GHLX_3827_MONOMER or MetaCyc_GHLX_4199_MONOMER | -
MNXR1898_i: 2-phospho-D-glycerate hydro-lyase (phosphoenolpyruvate-forming) | H2O + phosphoenolpyruvate <=> 2-phospho-D-glycerate | intracellular | 4.2.1.11 | JDM601_0988 or MetaCyc_GHLX_1004_MONOMER | -
MNXR2757_i: ATP:(R)-glycerate 2-phosphotransferase | H(+) + 2-phospho-D-glycerate + ADP <=> D-glycerate + ATP | intracellular | 2.7.1.165, 2.7.1.31 | MetaCyc_GHLX_1728_MONOMER | -
MNXR3464_i: (S)-malate:NAD+ oxidoreductase | H(+) + NADH(2-) + oxaloacetate <=> NAD(+) + (S)-malate | intracellular | 1.1.1.299, 1.1.1.37, 1.1.1.38 | JDM601_1212 | -
MNXR9750_i: (S)-Malate:CoA ligase (ADP-forming) | CoA + ATP + (S)-malate <=> (S)-malyl-CoA + ADP + phosphate | intracellular | 6.2.1.9 | MetaCyc_GHLX_912_MONOMER | -
MNXR7109_i: (3S)-3-carboxy-3-hydroxypropanoyl-CoA glyoxylate-lyase (acetyl-CoA-forming) | acetyl-CoA(4-) + glyoxylate <=> (S)-malyl-CoA | intracellular | 4.1.3.24 | MetaCyc_GHLX_2379_MONOMER | -
MNXR2200_i: Formate:NAD+ oxidoreductase | formate + NAD(+) <=> NADH(2-) + CO(2) | intracellular | 1.2.1.2 | JDM601_0276 or JDM601_0277 or JDM601_0278 or MetaCyc_GHLX_2644_MONOMER | -
MNXR56605_i: pyruvate:ferredoxin 2-oxidoreductase (CoA-acetylating) | H(+) + CO(2) + reduced ferredoxin + acetyl-CoA(4-) <=> CoA + oxidized ferredoxin + pyruvate | intracellular | 1.2.7.-, 1.2.7.1 | JDM601_0450 or JDM601_1418 or JDM601_1419 or JDM601_1420 or JDM601_1654 or JDM601_1829 or JDM601_3126 or MetaCyc_GHLX_1479_MONOMER or MetaCyc_GHLX_1480_MONOMER | -
MNXR4414_i: ATP:pyruvate,water phosphotransferase | H2O + pyruvate + ATP <=> 2 H(+) + AMP + phosphoenolpyruvate + phosphate | intracellular | 2.7.9.2 | JDM601_2128 | -
MNXR4381_i: phosphate:oxaloacetate carboxy-lyase (adding phosphate;phosphoenolpyruvate-forming) | H(+) + oxaloacetate + phosphate <=> CO(2) + H2O + phosphoenolpyruvate | intracellular | 4.1.1.31 | JDM601_0174 | -
MNXR6148_i: formate:NADP+ oxidoreductase | formate + NADP(+) <=> CO(2) + NADPH | intracellular | 1.2.1.2, 1.2.1.43 | JDM601_0276 or JDM601_0277 or JDM601_0278 | -
MNXR2062_i: S-(hydroxymethyl)glutathione dehydrogenase | H(+) + NADH(2-) + S-formylglutathionate(1-) <=> S-(hydroxymethyl)glutathione(1-) + NAD(+) | intracellular | 1.-.-.-, 1.1.1.284 | JDM601_0149 or JDM601_2351 or JDM601_3610 | -
MNXR2064_i: S-(hydroxymethyl)glutathione synthase | formaldehyde + glutathione <=> S-(hydroxymethyl)glutathione(1-) | intracellular | 4.4.1.22 | - | -
MNXR640_i: methanol:NAD+ oxidoreductase | H(+) + NADH(2-) + formaldehyde <=> methanol + NAD(+) | intracellular | 1.1.1.244 | JDM601_3050 or JDM601_3987 | -
MNXR10335_i: Methanol:oxygen oxidereductase | hydrogen peroxide + formaldehyde <=> methanol + dioxygen | intracellular | 1.1.3.13 | JDM601_3050 or JDM601_3987 | -
MNXR14745_i: methanol:ferricytochrome-c oxidoreductase | 2 H(+) + 2 ferrocytochrome c + formaldehyde <=> methanol + 2 ferricytochrome c | intracellular | 1.1.2.7 | JDM601_3050 or JDM601_3987 | -
MNXR55556_i: L-glutamate:coenzyme F420-0 ligase (GDP-forming) | H(+) + F420-0(2-) + GTP + L-glutamate <=> H(+) + coenzyme F420-1(3-) + GDP(2-) + phosphate | intracellular | 6.3.2.31 | JDM601_3011 | -
MNXR55557_i: L-glutamate:coenzyme F420-1 ligase (GDP-forming) | H(+) + coenzyme F420-1(3-) + GTP + L-glutamate <=> H(+) + GDP(2-) + coenzyme gamma-F420-2(4-) + phosphate | intracellular | 6.3.2.34 | JDM601_3011 | -
MNXR4486_i: O-phospho-L-serine phosphohydrolase | H2O + O-phospho-L-serine <=> L-serine + phosphate | intracellular | 3.1.3.2, 3.1.3.26, 3.1.3.3, 3.1.3.8 | JDM601_2770 or MetaCyc_GHLX_506_MONOMER or MetaCyc_GHLX_2020_MONOMER or MetaCyc_GHLX_2812_MONOMER or MetaCyc_GHLX_3989_MONOMER | -
MNXR2619_i: 5,10-Methylenetetrahydrofolate:glycine hydroxymethyltransferase | (6R)-5,10-methylenetetrahydrofolate + H2O + glycine <=> L-serine + (6S)-5,6,7,8-tetrahydrofolate | intracellular | 2.1.2.1 | JDM601_1039 or JDM601_1692 or MetaCyc_GHLX_1056_MONOMER | -
MNXR18595_i: 5,10-methylenetetrahydromethanopterin:glycine hydroxymethyltransferase | H2O + glycine + 5,10-methylenetetrahydromethanopterin(3-) <=> L-serine + 5,6,7,8-tetrahydromethanopterin(3-) | intracellular | 2.1.2.-, 2.1.2.1 | JDM601_1039 | -
MNXR5465_i: L-Serine:glyoxylate aminotransferase | L-serine + glyoxylate <=> glycine + 3-hydroxypyruvate | intracellular | 2.6.1.45 | JDM601_1039 | -
MNXR4502_i: acetyl-CoA:phosphate acetyltransferase | CoA + acetyl phosphate(2-) <=> acetyl-CoA(4-) + phosphate | intracellular | 2.3.1.8 | JDM601_3028 or MetaCyc_GHLX_3072_MONOMER | -
MNXR453_i: Acetate:CoA ligase (AMP-forming) | diphosphate(3-) + AMP + acetyl-CoA(4-) <=> CoA + acetate + ATP | intracellular | 6.2.1.1 | JDM601_3945 or MetaCyc_GHLX_3991_MONOMER | -
MNXR390_i: ATP:acetate phosphotransferase | acetyl phosphate(2-) + ADP <=> acetate + ATP | intracellular | 2.7.2.1, 2.7.2.15 | JDM601_3027 or MetaCyc_GHLX_3071_MONOMER | -
MNXR3262_i: (2S)-lactyl-2-diphospho-5'-guanosine:7,8-didemethyl-8-hydroxy-5-deazariboflavin lactylphosphotransferase | H(+) + GMP(3-) + F420-0(2-) <=> 7,8-didemethyl-8-hydroxy-5-deazariboflavin + L-lactyl-2-diphospho-5'-guanosine | intracellular | 2.7.8.28 | JDM601_3010 | -
MNXR3325_i: GTP:2-phospho-L-lactate guanylyltransferase | H(+) + (2S)-2-phospholactate + GTP <=> diphosphate(3-) + L-lactyl-2-diphospho-5'-guanosine | intracellular | 2.7.7.68 | JDM601_2686 | -

Genes: JDM601_0357, MetaCyc_GHLX_362_MONOMER, JDM601_0988, MetaCyc_GHLX_1004_MONOMER, JDM601_0477, JDM601_1489, JDM601_1666, JDM601_2929, JDM601_4038, JDM601_4147, MetaCyc_GHLX_482_MONOMER, MetaCyc_GHLX_2806_MONOMER, MetaCyc_GHLX_2807_MONOMER, MetaCyc_GHLX_2973_MONOMER, MetaCyc_GHLX_3827_MONOMER, MetaCyc_GHLX_4199_MONOMER, JDM601_0646, JDM601_2732, JDM601_1051, MetaCyc_GHLX_652_MONOMER, MetaCyc_GHLX_2774_MONOMER, MetaCyc_GHLX_1068_MONOMER, JDM601_3945, MetaCyc_GHLX_3991_MONOMER, JDM601_1212, JDM601_2718, MetaCyc_GHLX_264_MONOMER, MetaCyc_GHLX_2760_MONOMER, MetaCyc_GHLX_2850_MONOMER, JDM601_0810, MetaCyc_GHLX_823_MONOMER, JDM601_2770, MetaCyc_GHLX_506_MONOMER, MetaCyc_GHLX_2020_MONOMER, MetaCyc_GHLX_2812_MONOMER, MetaCyc_GHLX_3989_MONOMER, JDM601_1039, JDM601_1692, MetaCyc_GHLX_1056_MONOMER, JDM601_3028, MetaCyc_GHLX_3072_MONOMER, JDM601_3027, MetaCyc_GHLX_3071_MONOMER, JDM601_0276, JDM601_0277, JDM601_0278, MetaCyc_GHLX_2644_MONOMER, JDM601_0149, JDM601_2351, JDM601_3610, JDM601_3010, JDM601_2686, JDM601_3011, JDM601_3050, JDM601_3987, JDM601_0450, JDM601_1418, JDM601_1419, JDM601_1420, JDM601_1654, JDM601_1829, JDM601_3126, MetaCyc_GHLX_1479_MONOMER, MetaCyc_GHLX_1480_MONOMER, JDM601_0174, JDM601_2128, MetaCyc_GHLX_912_MONOMER, MetaCyc_GHLX_2379_MONOMER, MetaCyc_GHLX_1728_MONOMER